Glycine and Serine Metabolism in Leuconostoc lactis WiKim40
Subsystem of EMBL GEMs Leuconostoc lactis WiKim40, a genome-scale metabolic model of Leuconostoc lactis WiKim40. It holds 6 reactions and 5 genes.
The model file names no subsystems; reactions are grouped by the subsystem or pathway that their identifiers have in BiGG, VMH, KEGG or MetaCyc, so a group may be only a fragment of its pathway.

- ATP + (R)-Glycerate -> D-Glycerate 2-phosphate + ADP + H+ in the cytosol. Glycerate kinase (EC 2.7.1.31), no gene assigned.
- 3-Phospho-D-glycerate + NAD+ -> 3-Phosphohydroxypyruvate + H+ + NADH in the cytosol. Phosphoglycerate dehydrogenase (EC 1.1.1.95), encoded by WP_029509157.1 or WP_068850729.1.
- 3-Phosphohydroxypyruvate + L-Glutamate -> 2-Oxoglutarate + O-Phospho-L-serine in the cytosol. Phosphoserine transaminase (EC 2.6.1.52), encoded by WP_068850215.1.
- H2O + O-Phospho-L-serine -> Phosphate + L-Serine in the cytosol. Phosphoserine phosphatase (L-serine) (EC 3.1.3.3), encoded by WP_068852501.1.
- L-Serine + 5,6,7,8-Tetrahydrofolate <-> Glycine + H2O + 5,10-Methylenetetrahydrofolate in the cytosol. Glycine hydroxymethyltransferase, reversible (EC 2.1.2.1), encoded by glyA.
- Acetyl-CoA + Glycine <-> L-2-Amino-3-oxobutanoate + CoA in the cytosol. Glycine C-acetyltransferase (EC 2.3.1.37), no gene assigned.

Genes: glyA, WP_029509157.1, WP_068850729.1, WP_068850215.1, WP_068852501.1